One subsystem of Lactobacillus delbrueckii subsp. lactis strain CNRZ333 (Tjmoutinho/Lactobacillus), a genome-scale metabolic model of Lactobacillus delbrueckii subsp. lactis: 7 reactions and 4 genes.
The model file names no subsystems; reactions are grouped by the subsystem or pathway that their identifiers have in BiGG, VMH, KEGG or MetaCyc, so a group may be only a fragment of its pathway.

1. N6-Acetyl-LL-2,6-diaminoheptanedioate amidohydrolase, EC 3.5.1.47
   H2O + N-acetyl-LL-2,6-diaminopimelate ⇌ Acetate + LL-2,6-Diaminopimelate  (cytosol)
   Genes: 29397_._9_._peg_._699

2. LL-2,6-Diaminoheptanedioate 2-epimerase, EC 5.1.1.7
   LL-2,6-Diaminopimelate ⇌ meso-2,6-Diaminopimelate  (cytosol)
   Genes: 29397_._9_._peg_._703

3. meso-2,6-diaminoheptanedioate carboxy-lyase (L-lysine-forming), EC 4.1.1.20
   H+ + meso-2,6-Diaminopimelate → CO2 + L-Lysine  (cytosol)
   Genes: 29397_._9_._peg_._807

4. UDP-N-acetylmuramoyl-L-alanyl-D-glutamate:(L)-meso-2,6-diaminoheptanedioate gamma-ligase (ADP-forming), EC 6.3.2.13
   ATP + meso-2,6-Diaminopimelate + UDP-N-acetylmuramoyl-L-alanyl-D-glutamate → ADP + Phosphate + H+ + UDP-N-acetylmuramoyl-L-alanyl-D-gamma-glutamyl-meso-2-6-diaminopimelate  (cytosol)

5. UDP-N-acetylmuramoyl-L-alanyl-D-glutamyl-meso-2,6-diaminoheptanedioate:D-alanyl-D-alanine ligase(ADP-forming), EC 6.3.2.10, 6.3.2.15
   ATP + Ala-Ala + UDP-N-acetylmuramoyl-L-alanyl-D-gamma-glutamyl-meso-2-6-diaminopimelate → ADP + Phosphate + H+ + UDP-N-acetylmuramoyl-L-alanyl-D-glutamyl-6-carboxy-L-lysyl-D-alanyl- D-alanine  (cytosol)

6. rxn03012, EC 3.5.99.-
   L-2-Amino-6-oxopimelate → H2O + H+ + tetrahydrodipicolinate  (cytosol)

7. Acetyl-CoA:L-2,3,4,5-tetrahydrodipicolinate N2-acetyltransferase, EC 2.3.1.89
   H2O + Acetyl-CoA + tetrahydrodipicolinate ⇌ CoA + L-2-Acetamido-6-oxopimelate  (cytosol)
   Genes: 29397_._9_._peg_._700

Genes: 29397_._9_._peg_._700, 29397_._9_._peg_._703, 29397_._9_._peg_._699, 29397_._9_._peg_._807

Subsystem: Lysine biosynthesis